Path2Models BMID000000141018: Pyruvate metabolism
Organism: Bifidobacterium longum subsp. longum KACC 91563
23 reactions and 15 genes.
The model assigns no subsystems; reactions are grouped by the KEGG pathway of their KEGG reaction, so a group may be only a fragment of its pathway. Arrows are two-way because the pipeline did not curate directions.

1. acetyl-CoA:phosphate acetyltransferase, EC 2.3.1.8
   CoA + acetyl phosphate(2-) ⇌ acetyl-CoA(4-) + phosphate  (intracellular)
   Genes: BLNIAS_01817

2. acetyl-CoA:3-methyl-2-oxobutanoate C-acetyltransferase (thioester-hydrolysing, carboxymethyl-forming), EC 2.3.3.13, 4.1.3.12
   H2O + acetyl-CoA(4-) + 3-methyl-2-oxobutanoate ⇌ H(+) + CoA + (2S)-2-isopropylmalate(2-)  (intracellular)
   Genes: BLNIAS_02599

3. acetaldehyde:NAD+ oxidoreductase (CoA-acetylating), EC 1.2.1.10
   H(+) + NADH(2-) + acetyl-CoA(4-) ⇌ CoA + acetaldehyde + NAD(+)  (intracellular)
   Genes: BLNIAS_00281

4. (S)-Lactate:NAD+ oxidoreductase, EC 1.1.1.27
   H(+) + NADH(2-) + pyruvate ⇌ (S)-lactate + NAD(+)  (intracellular)
   Genes: BLNIAS_00973 or BLNIAS_01353

5. (S)-Lactate:ferricytochrome-c 2-oxidoreductase, EC 1.1.2.3
   2 H(+) + pyruvate + 2 ferrocytochrome c ⇌ (S)-lactate + 2 ferricytochrome c  (intracellular)
   Genes: BLNIAS_00973 or BLNIAS_01353

6. (S)-Lactate:oxaloacetate oxidoreductase, EC 1.1.99.7
   pyruvate + (S)-malate ⇌ (S)-lactate + oxaloacetate  (intracellular)
   Genes: BLNIAS_00973 or BLNIAS_01353

7. phosphate:oxaloacetate carboxy-lyase (adding phosphate;phosphoenolpyruvate-forming), EC 4.1.1.31
   H(+) + oxaloacetate + phosphate ⇌ CO(2) + H2O + phosphoenolpyruvate  (intracellular)
   Genes: BLNIAS_02776

8. pyruvate:thiamin diphosphate acetaldehydetransferase (decarboxylating), EC 1.2.4.1, 2.2.1.6, 4.1.1.1
   H(+) + H(+) + pyruvate + Thiamine diphosphate ⇌ CO(2) + 2-Hydroxyethyl-ThPP  (intracellular)
   Genes: BLNIAS_02343 or BLNIAS_02345 or BLNIAS_01976

9. R03270, EC 1.2.4.1
   H(+) + [Dihydrolipoyllysine-residue acetyltransferase] S-acetyldihydrolipoyllysine + Thiamine diphosphate ⇌ 2-Hydroxyethyl-ThPP + Enzyme N6-(lipoyl)lysine  (intracellular)
   Genes: BLNIAS_01976

10. enzyme N6-(dihydrolipoyl)lysine:NAD+ oxidoreductase, EC 1.8.1.4
   H(+) + NADH(2-) + Enzyme N6-(lipoyl)lysine ⇌ dihydrolipoylprotein + NAD(+)  (intracellular)
   Genes: BLNIAS_01976

11. acetyl-CoA:enzyme N6-(dihydrolipoyl)lysine S-acetyltransferase, EC 2.3.1.12
   dihydrolipoylprotein + acetyl-CoA(4-) ⇌ CoA + [Dihydrolipoyllysine-residue acetyltransferase] S-acetyldihydrolipoyllysine  (intracellular)
   Genes: BLNIAS_01976

12. pyruvate:ferredoxin 2-oxidoreductase (CoA-acetylating), EC 1.2.7.-, 1.2.7.1
   H(+) + CO(2) + reduced ferredoxin + acetyl-CoA(4-) ⇌ CoA + oxidized ferredoxin + pyruvate  (intracellular)
   Genes: BLNIAS_01786 or BLNIAS_01976

13. ATP:pyruvate 2-O-phosphotransferase, EC 2.7.1.40
   pyruvate + ATP ⇌ H(+) + ADP + phosphoenolpyruvate  (intracellular)
   Genes: BLNIAS_01846

14. NTP:pyruvate O2-phosphotransferase, EC 2.7.1.40
   pyruvate + ribonucleoside triphosphate ⇌ ribonucleoside diphosphate + phosphoenolpyruvate  (intracellular)
   Genes: BLNIAS_01846

15. ATP:oxaloacetate carboxy-lyase (transphosphorylating;phosphoenolpyruvate-forming), EC 4.1.1.49
   CO(2) + ADP + phosphoenolpyruvate ⇌ ATP + oxaloacetate  (intracellular)
   Genes: BLNIAS_02776

16. GTP:oxaloacetate carboxy-lyase (adding GTP;phosphoenolpyruvate-forming), EC 4.1.1.32
   H(+) + oxaloacetate + GTP ⇌ CO(2) + GDP(2-) + phosphoenolpyruvate  (intracellular)
   Genes: BLNIAS_02776

17. ITP:oxaloacetate carboxy-lyase (adding ITP; phosphoenolpyruvate-forming), EC 4.1.1.32, 4.1.1.49
   H(+) + CO(2) + phosphoenolpyruvate + IDP ⇌ ITP(3-) + oxaloacetate  (intracellular)
   Genes: BLNIAS_02776

18. ATP:pyruvate,water phosphotransferase, EC 2.7.9.2
   H2O + pyruvate + ATP ⇌ 2 H(+) + AMP + phosphoenolpyruvate + phosphate  (intracellular)
   Genes: BLNIAS_01846

19. Acetyl-CoA:formate C-acetyltransferase, EC 1.97.1.4, 2.3.1.54
   CoA + pyruvate ⇌ acetyl-CoA(4-) + formate  (intracellular)
   Genes: BLNIAS_01786 or BLNIAS_01976

20. Acetyl-CoA:carbon-dioxide ligase (ADP-forming), EC 6.4.1.2
   H(+) + malonyl-CoA(5-) + ADP + phosphate ⇌ acetyl-CoA(4-) + ATP + bicarbonate  (intracellular)
   Genes: BLNIAS_00201

21. ATP:acetate phosphotransferase, EC 2.7.2.1, 2.7.2.15
   acetyl phosphate(2-) + ADP ⇌ acetate + ATP  (intracellular)
   Genes: BLNIAS_01819

22. diphosphate:acetate phosphotransferase, EC 2.7.2.12
   acetyl phosphate(2-) + phosphate ⇌ diphosphate(3-) + acetate  (intracellular)
   Genes: BLNIAS_01819

23. Succinate:ubiquinone oxidoreductase, EC 1.3.5.1
   succinate(2-) + Ubiquinone ⇌ Ubiquinol + fumarate(2-)  (intracellular)
   Genes: BLNIAS_01767 or BLNIAS_01768